# Biosynthesis of secondary metabolites - Neisseria arctica (part 2 of 2)
KEGG pathway naw01110
Organism: Neisseria arctica (Prokaryotes > Bacteria > Betaproteobacteria > Neisseria)
Projected from a reference pathway through KEGG orthologs, so not all of it need apply to this organism.

## Further reactions
- 3,4-Dihydroxy-L-phenylalanine <=> 4,5-seco-Dopa. 3,4-Dihydroxy-L-phenylalanine + Oxygen <=> 4,5-seco-Dopa (R08836, EC 1.13.11.-). Catalysed by 4,5-DOPA dioxygenase extradiol: ygiD (LVJ86_01340).
- D-Mannose 6-phosphate <=> D-Mannose 1-phosphate (R01818, EC 5.4.2.8). Catalysed by phosphomannomutase / phosphoglucomutase: LVJ86_03570.
- Anthraniloyl-CoA <=> 2-Methylquinolin-4-ol. Anthraniloyl-CoA + 2 Malonyl-CoA <=> 2-Methylquinolin-4-ol + 3 CO2 + 3 CoA (R12049, EC 2.3.1.-). Catalysed by acyl carrier protein: acpP (LVJ86_01690), LVJ86_06955, LVJ86_06960.
- Indoleglycerol phosphate <=> Indole. Indoleglycerol phosphate <=> Indole + D-Glyceraldehyde 3-phosphate (R02340, EC 4.2.1.20). Catalysed by tryptophan synthase alpha chain: trpA; tryptophan synthase beta chain: trpB.
- L-Methionine <=> S-Adenosyl-L-methionine. Orthophosphate + Diphosphate + S-Adenosyl-L-methionine <=> ATP + L-Methionine + H2O (R00177, EC 2.5.1.6). Catalysed by S-adenosylmethionine synthetase: metK (LVJ86_10555).
- Prephenate <=> L-Arogenate. Oxaloacetate + L-Arogenate <=> L-Aspartate + Prephenate (R01731, EC 2.6.1.57). Catalysed by aromatic-amino-acid transaminase: LVJ86_08130.
- L-Arogenate <=> L-Phenylalanine. L-Arogenate <=> L-Phenylalanine + H2O + CO2 (R00691, EC 4.2.1.51). Catalysed by chorismate mutase / prephenate dehydratase: pheA.
- L-Glutamate + L-Cysteine => gamma-L-Glutamyl-L-cysteine. ATP + L-Glutamate + L-Cysteine <=> ADP + Orthophosphate + gamma-L-Glutamyl-L-cysteine (R00894, EC 6.3.2.2). Catalysed by glutamate---cysteine ligase: gshA (LVJ86_04155).
- trans,trans-Farnesyl diphosphate <=> di-trans,poly-cis-Undecaprenyl diphosphate. trans,trans-Farnesyl diphosphate + 8 Isopentenyl diphosphate <=> di-trans,poly-cis-Undecaprenyl diphosphate + 8 Diphosphate (R06447, EC 2.5.1.31). Catalysed by undecaprenyl diphosphate synthase: LVJ86_10490.
- trans,trans-Farnesyl diphosphate <=> all-trans-Octaprenyl diphosphate. trans,trans-Farnesyl diphosphate + 5 Isopentenyl diphosphate <=> all-trans-Octaprenyl diphosphate + 5 Diphosphate (R09248, EC 2.5.1.90). Catalysed by octaprenyl-diphosphate synthase: LVJ86_08910.
- S-Farnesyl protein <=> Protein C-terminal S-farnesyl-L-cysteine. S-Farnesyl protein + H2O <=> Protein C-terminal S-farnesyl-L-cysteine + Peptide (R09845, EC 3.4.24.84). Catalysed by STE24 endopeptidase: LVJ86_00095.
- Acyl-carrier protein + Malonyl-CoA <=> Malonyl-[acyl-carrier protein]. Malonyl-CoA + Acyl-carrier protein <=> CoA + Malonyl-[acyl-carrier protein] (R01626, EC 2.3.1.39). Catalysed by [acyl-carrier-protein] S-malonyltransferase: fabD (LVJ86_02805).
- Acetyl-CoA <=> Malonyl-CoA. ATP + Acetyl-CoA + HCO3- <=> ADP + Orthophosphate + Malonyl-CoA (R00742, EC 6.4.1.2). Catalysed by acetyl-CoA carboxylase, biotin carboxylase subunit: accC (LVJ86_09675); acetyl-CoA carboxylase carboxyl transferase subunit alpha: LVJ86_07400; acetyl-CoA carboxylase carboxyl transferase subunit beta: accD (LVJ86_08965); acetyl-CoA carboxylase biotin carboxyl carrier protein: accB (LVJ86_09670).
- Acetaldehyde <=> Acetate. Acetaldehyde + NAD+ + H2O <=> Acetate + NADH + H+ (R00710, EC 1.2.1.3). Catalysed by aldehyde dehydrogenase (NAD+): LVJ86_09255.
- Propanoyl-CoA + Acetyl-CoA <=> 2-Methylacetoacetyl-CoA. Propanoyl-CoA + Acetyl-CoA <=> CoA + 2-Methylacetoacetyl-CoA (R00927, EC 2.3.1.16). Catalysed by acetyl-CoA acyltransferase: LVJ86_01410.
- Malonyl-CoA <=> Dodecanoyl-[acyl-carrier protein]. Malonyl-CoA + Acetyl-CoA <=> Dodecanoyl-[acyl-carrier protein] (R11671). Catalysed by 3-oxoacyl-[acyl-carrier protein] reductase: fabG (LVJ86_02825), fabG (LVJ86_06890); enoyl-[acyl-carrier protein] reductase I: fabI (LVJ86_09810); [acyl-carrier-protein] S-malonyltransferase: fabD.
- L-Aspartate <=> Oxaloacetate. L-Aspartate + 2-Oxoglutarate <=> Oxaloacetate + L-Glutamate (R00355, EC 2.6.1.1). Catalysed by aspartate aminotransferase: LVJ86_06615.
- Pyruvate <=> Phosphoenolpyruvate. ATP + Pyruvate + H2O <=> AMP + Phosphoenolpyruvate + Orthophosphate (R00199, EC 2.7.9.2). Catalysed by pyruvate, water dikinase: ppsA (LVJ86_04655).
- Pyruvate <=> Phosphoenolpyruvate. ATP + Pyruvate <=> ADP + Phosphoenolpyruvate (R00200, EC 2.7.1.40). Catalysed by pyruvate kinase: pyk (LVJ86_00980).
- Pyruvate <=> Acetyl-CoA. Pyruvate + CoA + NAD+ <=> Acetyl-CoA + CO2 + NADH + H+ (R00209, EC 1.2.1.104). Catalysed by pyruvate dehydrogenase E1 component: aceE (LVJ86_05110); dihydrolipoyl dehydrogenase: LVJ86_02675, lpdA; pyruvate dehydrogenase E2 component (dihydrolipoyllysine-residue acetyltransferase): aceF (LVJ86_05115).
- 4-Coumarate <=> 4-Hydroxystyrene. 4-Coumarate <=> 4-Hydroxystyrene + CO2 (R02952, EC 4.1.1.102). Catalysed by flavin prenyltransferase: LVJ86_03565.
- L-Tyrosine <=> 3-(4-Hydroxyphenyl)pyruvate. L-Tyrosine + 2-Oxoglutarate <=> 3-(4-Hydroxyphenyl)pyruvate + L-Glutamate (R00734, EC 2.6.1.1, 2.6.1.57, 2.6.1.9). Catalysed by aspartate aminotransferase: LVJ86_06615; histidinol-phosphate aminotransferase: hisC; aromatic-amino-acid transaminase: LVJ86_08130.
- Dimethylallyl diphosphate <=> tRNA containing 6-isopentenyladenosine. Dimethylallyl diphosphate + tRNA adenine <=> Diphosphate + tRNA containing 6-isopentenyladenosine (R01122, EC 2.5.1.75). Catalysed by tRNA dimethylallyltransferase: miaA (LVJ86_08500).
- Dimethylallyl diphosphate <=> 1-Hydroxy-2-methyl-2-butenyl 4-diphosphate. Dimethylallyl diphosphate + 2 Oxidized ferredoxin + H2O <=> 1-Hydroxy-2-methyl-2-butenyl 4-diphosphate + 2 Reduced ferredoxin + 2 H+ (R08210, EC 1.17.7.4). Catalysed by 4-hydroxy-3-methylbut-2-en-1-yl diphosphate reductase: ispH.
- Menaquinone <=> Menaquinol. Menaquinone + H+ + NADH <=> Menaquinol + NAD+ (R02964, EC 1.6.5.2). Catalysed by NAD(P)H dehydrogenase (quinone): wrbA (LVJ86_01565).
- Isochorismate <=> Salicylate. Isochorismate <=> Salicylate + Pyruvate (R06602, EC 4.2.99.21). Catalysed by isochorismate pyruvate lyase: LVJ86_03335.
- Phylloquinol <=> Phylloquinone. Phylloquinone + NADH + H+ <=> Phylloquinol + NAD+ (R03816, EC 1.6.5.2). Catalysed by NAD(P)H dehydrogenase (quinone): wrbA.
- 2-Oxoglutarate <=> Succinyl-CoA. 2-Oxoglutarate + CoA + NAD+ <=> Succinyl-CoA + CO2 + NADH + H+ (R08549, EC 1.2.1.105). Catalysed by 2-oxoglutarate dehydrogenase E1 component: LVJ86_04080; dihydrolipoyl dehydrogenase: LVJ86_02675, lpdA; 2-oxoglutarate dehydrogenase E2 component (dihydrolipoamide succinyltransferase): odhB (LVJ86_04085).
- L-Glutamate <=> 2-Oxoglutarate. 2 L-Glutamate + NADP+ <=> L-Glutamine + 2-Oxoglutarate + NADPH + H+ (R00114, EC 1.4.1.13). Catalysed by glutamate synthase (NADPH) large chain: gltB (LVJ86_04130); glutamate synthase (NADPH) small chain: LVJ86_04140.
- L-Glutamate <=> L-Glutamyl 5-phosphate. ATP + L-Glutamate <=> ADP + L-Glutamyl 5-phosphate (R00239, EC 2.7.2.11). Catalysed by glutamate 5-kinase: proB (LVJ86_10315).
- L-Glutamate <=> N-Acetyl-L-glutamate. Acetyl-CoA + L-Glutamate <=> CoA + N-Acetyl-L-glutamate (R00259, EC 2.3.1.1). Catalysed by glutamate N-acetyltransferase / amino-acid N-acetyltransferase: argJ (LVJ86_01170); amino-acid N-acetyltransferase: argA (LVJ86_02430).
- N-Acetyl-L-glutamate <=> N-Acetyl-L-glutamate 5-phosphate. ATP + N-Acetyl-L-glutamate <=> ADP + N-Acetyl-L-glutamate 5-phosphate (R02649, EC 2.7.2.8). Catalysed by acetylglutamate kinase: argB (LVJ86_06645).
- Uroporphyrinogen I <=> Coproporphyrinogen I. Uroporphyrinogen I <=> Coproporphyrinogen I + 4 CO2 (R04972, EC 4.1.1.37). Catalysed by uroporphyrinogen decarboxylase: hemE.
- 3-Phospho-D-glycerate <=> 3-Phospho-D-glyceroyl phosphate. ATP + 3-Phospho-D-glycerate <=> ADP + 3-Phospho-D-glyceroyl phosphate (R01512, EC 2.7.2.3). Catalysed by phosphoglycerate kinase: LVJ86_10040.
- L-Serine <=> Pyruvate. L-Serine <=> Pyruvate + Ammonia (R00220, EC 4.3.1.17, 4.3.1.19). Catalysed by L-serine dehydratase: LVJ86_10445; threonine dehydratase: ilvA (LVJ86_07530).
- L-Serine <=> O-Phospho-L-serine. O-Phospho-L-serine + H2O <=> L-Serine + Orthophosphate (R00582, EC 3.1.3.3). Catalysed by phosphoserine phosphatase: serB (LVJ86_01860).
- O-Phospho-L-serine <=> 3-Phosphonooxypyruvate. O-Phospho-L-serine + 2-Oxoglutarate <=> 3-Phosphonooxypyruvate + L-Glutamate (R04173, EC 2.6.1.52). Catalysed by phosphoserine aminotransferase: serC (LVJ86_01910).
- 2-(2'-Methylthio)ethylmalic acid <=> 3-(2'-Methylthio)ethylmalic acid (R08620, EC 4.2.1.170). Catalysed by 3-isopropylmalate/(R)-2-methylmalate dehydratase large subunit: leuC.
- 2-Oxo-5-methylthiopentanoic acid <=> Homomethionine. 2-Oxo-5-methylthiopentanoic acid + L-Amino acid <=> Homomethionine + 2-Oxo acid (R08622, EC 2.6.1.-). Catalysed by branched-chain amino acid aminotransferase: LVJ86_08535.
- L-Homocysteine <=> L-Methionine. 5-Methyltetrahydropteroyltri-L-glutamate + L-Homocysteine <=> Tetrahydropteroyltri-L-glutamate + L-Methionine (R04405, EC 2.1.1.14). Catalysed by 5-methyltetrahydropteroyltriglutamate--homocysteine methyltransferase: metE (LVJ86_10695).
- D-Glycerate <=> 2-Phospho-D-glycerate. D-Glycerate + ATP <=> 2-Phospho-D-glycerate + ADP (R08572, EC 2.7.1.165). Catalysed by glycerate 2-kinase: LVJ86_06870.
- 2-Phospho-D-glycerate <=> Phosphoenolpyruvate. 2-Phospho-D-glycerate <=> Phosphoenolpyruvate + H2O (R00658, EC 4.2.1.11). Catalysed by enolase 1/2/3: eno (LVJ86_02225).
- 2-Phospho-D-glycerate <=> 3-Phospho-D-glycerate (R01518, EC 5.4.2.11). Catalysed by 2,3-bisphosphoglycerate-dependent phosphoglycerate mutase: LVJ86_10245.
- Ammonia <=> L-Glutamine. L-Glutamine + H2O <=> L-Glutamate + Ammonia (R00256, EC 6.3.5.5). Catalysed by carbamoyl-phosphate synthase large subunit: LVJ86_01495, carB; carbamoyl-phosphate synthase small subunit: carA.
- L-Proline <=> (S)-1-Pyrroline-5-carboxylate. L-Proline + NAD+ <=> (S)-1-Pyrroline-5-carboxylate + NADH + H+ (R01248, EC 1.5.1.2). Catalysed by pyrroline-5-carboxylate reductase: proC (LVJ86_10870).
- L-Proline <=> (S)-1-Pyrroline-5-carboxylate. L-Proline + NADP+ <=> (S)-1-Pyrroline-5-carboxylate + NADPH + H+ (R01251, EC 1.5.1.2). Catalysed by pyrroline-5-carboxylate reductase: proC.
- L-Proline <=> (S)-1-Pyrroline-5-carboxylate. L-Proline + Quinone <=> (S)-1-Pyrroline-5-carboxylate + Hydroquinone (R01253, EC 1.5.5.2). Catalysed by RHH-type transcriptional regulator, proline utilization regulon repressor / proline dehydrogenase / delta 1-pyrroline-5-carboxylate dehydrogenase: putA (LVJ86_04550).
- Links D-Glyceraldehyde and D-Glycerate. D-Glyceraldehyde + NAD+ + H2O <=> D-Glycerate + NADH + H+ (R01752, EC 1.2.1.3). Catalysed by aldehyde dehydrogenase (NAD+): LVJ86_09255.
- CDP-diacylglycerol <=> Phosphatidylserine. CDP-diacylglycerol + L-Serine <=> CMP + Phosphatidylserine (R01800, EC 2.7.8.8). Catalysed by CDP-diacylglycerol---serine O-phosphatidyltransferase: pssA (LVJ86_09210).
- Phosphatidylserine <=> Phosphatidylethanolamine. Phosphatidylserine <=> Phosphatidylethanolamine + CO2 (R02055, EC 4.1.1.65). Catalysed by phosphatidylserine decarboxylase: LVJ86_08045.
- Phosphatidate <=> CDP-diacylglycerol. CTP + Phosphatidate <=> Diphosphate + CDP-diacylglycerol (R01799, EC 2.7.7.41). Catalysed by phosphatidate cytidylyltransferase: LVJ86_10485.
- Phosphatidate <=> 1-Acyl-sn-glycerol 3-phosphate. Phosphatidate + CoA <=> 1-Acyl-sn-glycerol 3-phosphate + Acyl-CoA (R02241, EC 2.3.1.51). Catalysed by 1-acyl-sn-glycerol-3-phosphate acyltransferase: LVJ86_02685, LVJ86_02840.
- 1,2-Diacyl-sn-glycerol <=> Phosphatidate. ATP + 1,2-Diacyl-sn-glycerol <=> ADP + Phosphatidate (R02240, EC 2.7.1.107). Catalysed by diacylglycerol kinase (ATP): LVJ86_04965.
- Phosphatidylcholine <=> (9Z,12Z,15Z)-Octadecatrienoic acid. Phosphatidylcholine + H2O <=> 1-Acyl-sn-glycero-3-phosphocholine + (9Z,12Z,15Z)-Octadecatrienoic acid (R07859, EC 3.1.1.4). Catalysed by phospholipase A1/A2: LVJ86_06990.
- Phosphatidylcholine <=> (9Z,12Z,15Z)-Octadecatrienoic acid. Phosphatidylcholine + H2O <=> 2-Acyl-sn-glycero-3-phosphocholine + (9Z,12Z,15Z)-Octadecatrienoic acid (R07860, EC 3.1.1.32). Catalysed by phospholipase A1/A2: LVJ86_06990.
- ADP <=> ATP. ATP + NDP <=> ADP + Nucleoside triphosphate (R00331, EC 2.7.4.6). Catalysed by nucleoside-diphosphate kinase: ndk (LVJ86_04730).
- L-Glutamate 5-semialdehyde <=> L-Glutamyl 5-phosphate. L-Glutamate 5-semialdehyde + Orthophosphate + NADP+ <=> L-Glutamyl 5-phosphate + NADPH + H+ (R03313, EC 1.2.1.41). Catalysed by glutamate-5-semialdehyde dehydrogenase: LVJ86_09315.
- N-Acetyl-L-glutamate 5-semialdehyde <=> N-Acetyl-L-glutamate 5-phosphate. N-Acetyl-L-glutamate 5-semialdehyde + Orthophosphate + NADP+ <=> N-Acetyl-L-glutamate 5-phosphate + NADPH + H+ (R03443, EC 1.2.1.38). Catalysed by N-acetyl-gamma-glutamyl-phosphate reductase: argC (LVJ86_08940).
- L-Ornithine <=> Putrescine. L-Ornithine <=> Putrescine + CO2 (R00670, EC 4.1.1.17). Catalysed by ornithine decarboxylase: speC (LVJ86_04115).
- S-Adenosylmethioninamine + Putrescine <=> Spermidine. S-Adenosylmethioninamine + Putrescine <=> 5'-Methylthioadenosine + Spermidine (R01920, EC 2.5.1.16). Catalysed by spermidine synthase: LVJ86_04180.
- sn-Glycerol 3-phosphate <=> Glycerone phosphate. sn-Glycerol 3-phosphate + NAD+ <=> Glycerone phosphate + NADH + H+ (R00842, EC 1.1.1.94). Catalysed by glycerol-3-phosphate dehydrogenase (NAD(P)+): LVJ86_01705.
- sn-Glycerol 3-phosphate <=> Glycerone phosphate. sn-Glycerol 3-phosphate + NADP+ <=> Glycerone phosphate + NADPH + H+ (R00844, EC 1.1.1.94). Catalysed by glycerol-3-phosphate dehydrogenase (NAD(P)+): LVJ86_01705.
- sn-Glycerol 3-phosphate <=> 1-Acyl-sn-glycerol 3-phosphate. Acyl phosphate + sn-Glycerol 3-phosphate <=> 1-Acyl-sn-glycerol 3-phosphate + Orthophosphate (R12241, EC 2.3.1.275). Catalysed by acyl phosphate:glycerol-3-phosphate acyltransferase: plsY (LVJ86_06675).
- D-Ribulose 5-phosphate <=> D-Xylulose 5-phosphate (R01529, EC 5.1.3.1). Catalysed by ribulose-phosphate 3-epimerase: rpe (LVJ86_04125).
- 2-Polyprenyl-6-methoxyphenol <=> 2-Polyprenyl-6-methoxy-1,4-benzoquinone. 2-Polyprenyl-6-methoxyphenol + Oxygen <=> 2-Polyprenyl-6-methoxy-1,4-benzoquinone + H2O (R08773, EC 1.14.13.-). Catalysed by 2-octaprenyl-6-methoxyphenol hydroxylase: LVJ86_08020.
- 2-Polyprenyl-6-methoxy-1,4-benzoquinone <=> 2-Polyprenyl-3-methyl-6-methoxy-1,4-benzoquinone. 2-Polyprenyl-6-methoxy-1,4-benzoquinone + S-Adenosyl-L-methionine <=> 2-Polyprenyl-3-methyl-6-methoxy-1,4-benzoquinone + S-Adenosyl-L-homocysteine (R08774). Catalysed by demethylmenaquinone methyltransferase / 2-methoxy-6-polyprenyl-1,4-benzoquinol methylase: ubiE.
- 2-Polyprenyl-3-methyl-6-methoxy-1,4-benzoquinone <=> 2-Polyprenyl-3-methyl-5-hydroxy-6-methoxy-1,4-benzoquinone. 2-Polyprenyl-3-methyl-6-methoxy-1,4-benzoquinone + Reduced acceptor + Oxygen <=> 2-Polyprenyl-3-methyl-5-hydroxy-6-methoxy-1,4-benzoquinone + Acceptor + H2O (R08775, EC 1.14.13.-). Catalysed by 3-demethoxyubiquinol 3-hydroxylase: coq7.
- D-Fructose 1,6-bisphosphate <=> Glycerone phosphate + D-Glyceraldehyde 3-phosphate (R01068, EC 4.1.2.13). Catalysed by fructose-bisphosphate aldolase, class II: fba (LVJ86_09690).
- D-Glyceraldehyde 3-phosphate <=> Glycerone phosphate (R01015, EC 5.3.1.1). Catalysed by triosephosphate isomerase (TIM): tpiA (LVJ86_09010).
- D-Glyceraldehyde 3-phosphate <=> 3-Phospho-D-glyceroyl phosphate. D-Glyceraldehyde 3-phosphate + Orthophosphate + NAD+ <=> 3-Phospho-D-glyceroyl phosphate + NADH + H+ (R01061, EC 1.2.1.12). Catalysed by glyceraldehyde 3-phosphate dehydrogenase (phosphorylating): gap (LVJ86_00020), gap (LVJ86_02890).
- D-Glyceraldehyde 3-phosphate + D-Fructose 6-phosphate <=> D-Erythrose 4-phosphate + D-Xylulose 5-phosphate. D-Fructose 6-phosphate + D-Glyceraldehyde 3-phosphate <=> D-Erythrose 4-phosphate + D-Xylulose 5-phosphate (R01067, EC 2.2.1.1). Catalysed by transketolase: tkt (LVJ86_08270).
- D-Glyceraldehyde 3-phosphate + Sedoheptulose 7-phosphate <=> D-Xylulose 5-phosphate + D-Ribose 5-phosphate. Sedoheptulose 7-phosphate + D-Glyceraldehyde 3-phosphate <=> D-Ribose 5-phosphate + D-Xylulose 5-phosphate (R01641, EC 2.2.1.1). Catalysed by transketolase: tkt.
- D-Ribose 5-phosphate <=> 5-Phospho-alpha-D-ribose 1-diphosphate. ATP + D-Ribose 5-phosphate <=> AMP + 5-Phospho-alpha-D-ribose 1-diphosphate (R01049, EC 2.7.6.1). Catalysed by ribose-phosphate pyrophosphokinase: LVJ86_08200.
- D-Ribose 5-phosphate <=> D-Ribulose 5-phosphate (R01056, EC 5.3.1.6). Catalysed by ribose 5-phosphate isomerase A: rpiA (LVJ86_02920).
- D-Glyceraldehyde 3-phosphate + Sedoheptulose 7-phosphate <=> D-Erythrose 4-phosphate + D-Fructose 6-phosphate. Sedoheptulose 7-phosphate + D-Glyceraldehyde 3-phosphate <=> D-Erythrose 4-phosphate + D-Fructose 6-phosphate (R08575, EC 2.2.1.2). Catalysed by transaldolase: tal (LVJ86_01740).
- D-Fructose 6-phosphate <=> D-Fructose 1,6-bisphosphate. D-Fructose 1,6-bisphosphate + H2O <=> D-Fructose 6-phosphate + Orthophosphate (R00762, EC 3.1.3.11). Catalysed by fructose-1,6-bisphosphatase I: LVJ86_04665.
- 2-Oxoadipate <=> Glutaryl-CoA. 2-Oxoadipate + CoA + NAD+ <=> Glutaryl-CoA + CO2 + NADH + H+ (R01933, EC 1.2.1.-). Catalysed by dihydrolipoyl dehydrogenase: LVJ86_02675, lpdA; 2-oxoglutarate dehydrogenase E2 component (dihydrolipoamide succinyltransferase): odhB.
- Indole <=> L-Tryptophan. L-Serine + Indole <=> L-Tryptophan + H2O (R00674, EC 4.2.1.20). Catalysed by tryptophan synthase alpha chain: trpA; tryptophan synthase beta chain: trpB.
- L-Arginine <=> Agmatine. L-Arginine <=> Agmatine + CO2 (R00566, EC 4.1.1.19). Catalysed by arginine decarboxylase: speA (LVJ86_09850).
- Agmatine <=> Putrescine. Agmatine + H2O <=> Putrescine + Urea (R01157, EC 3.5.3.11). Catalysed by agmatinase: speB (LVJ86_03380).
- Prephenate <=> 3-(4-Hydroxyphenyl)pyruvate. Prephenate + NAD+ <=> 3-(4-Hydroxyphenyl)pyruvate + CO2 + NADH + H+ (R01728, EC 1.3.1.12). Catalysed by prephenate dehydrogenase: LVJ86_08650.
- Isocitrate <=> Oxalosuccinate. Isocitrate + NADP+ <=> Oxalosuccinate + NADPH + H+ (R01899, EC 1.1.1.42). Catalysed by isocitrate dehydrogenase: icd (LVJ86_06585).
- Oxalosuccinate <=> 2-Oxoglutarate. Oxalosuccinate <=> 2-Oxoglutarate + CO2 (R00268, EC 1.1.1.42). Catalysed by isocitrate dehydrogenase: icd.
- (S)-Malate <=> Fumarate. (S)-Malate <=> Fumarate + H2O (R01082, EC 4.2.1.2). Catalysed by fumarate hydratase, class I: LVJ86_09600.
- D-Glucose 1-phosphate <=> alpha-D-Glucose 6-phosphate (R00959, EC 5.4.2.2). Catalysed by phosphomannomutase / phosphoglucomutase: LVJ86_03570.
- alpha-D-Glucose 6-phosphate <=> beta-D-Glucose 6-phosphate (R02739, EC 5.3.1.9). Catalysed by glucose-6-phosphate isomerase: pgi (LVJ86_09105), pgi (LVJ86_10760).
- beta-D-Glucose 6-phosphate <=> D-Glucono-1,5-lactone 6-phosphate. beta-D-Glucose 6-phosphate + NADP+ <=> D-Glucono-1,5-lactone 6-phosphate + NADPH + H+ (R02736, EC 1.1.1.363, 1.1.1.49). Catalysed by glucose-6-phosphate 1-dehydrogenase: zwf (LVJ86_09085).
- D-Glucono-1,5-lactone 6-phosphate <=> 6-Phospho-D-gluconate. D-Glucono-1,5-lactone 6-phosphate + H2O <=> 6-Phospho-D-gluconate (R02035, EC 3.1.1.31). Catalysed by 6-phosphogluconolactonase: pgl (LVJ86_09090).
- 6-Phospho-D-gluconate <=> D-Ribulose 5-phosphate. 6-Phospho-D-gluconate + NADP+ <=> D-Ribulose 5-phosphate + CO2 + NADPH + H+ (R01528, EC 1.1.1.44). Catalysed by 6-phosphogluconate dehydrogenase: gnd (LVJ86_11010).
- 6-Phospho-D-gluconate <=> D-Ribulose 5-phosphate. 6-Phospho-D-gluconate + NAD+ <=> D-Ribulose 5-phosphate + CO2 + NADH + H+ (R10221, EC 1.1.1.343). Catalysed by 6-phosphogluconate dehydrogenase: gnd.
- beta-D-Glucose 6-phosphate <=> D-Glucono-1,5-lactone 6-phosphate. beta-D-Glucose 6-phosphate + NAD+ <=> D-Glucono-1,5-lactone 6-phosphate + NADH + H+ (R10907, EC 1.1.1.363). Catalysed by glucose-6-phosphate 1-dehydrogenase: zwf.
- alpha-D-Glucose 6-phosphate <=> beta-D-Fructose 6-phosphate (R02740, EC 5.3.1.9). Catalysed by glucose-6-phosphate isomerase: pgi.
- alpha-D-Glucose 6-phosphate <=> D-Fructose 6-phosphate (R13199, EC 5.3.1.9). Catalysed by glucose-6-phosphate isomerase: pgi.
- D-Glucose 1-phosphate <=> D-Glucose 6-phosphate (R08639, EC 5.4.2.2). Catalysed by phosphomannomutase / phosphoglucomutase: LVJ86_03570.
- D-Glucose 6-phosphate <=> D-Glucose. ATP + D-Glucose <=> ADP + D-Glucose 6-phosphate (R00299, EC 2.7.1.2). Catalysed by glucokinase: LVJ86_09095.
- D-Gluconic acid <=> 6-Phospho-D-gluconate. ATP + D-Gluconic acid <=> ADP + 6-Phospho-D-gluconate (R01737, EC 2.7.1.12). Catalysed by gluconokinase: LVJ86_10570.
- D-Glucose 6-phosphate <=> D-Fructose 6-phosphate (R00771, EC 5.3.1.9). Catalysed by glucose-6-phosphate isomerase: pgi.
- 1D-myo-Inositol 3-phosphate <=> myo-Inositol. 1D-myo-Inositol 3-phosphate + H2O <=> myo-Inositol + Orthophosphate (R01187, EC 3.1.3.25). Catalysed by myo-inositol-1(or 4)-monophosphatase: LVJ86_01640, LVJ86_03020.
- L-Homoserine <=> O-Succinyl-L-homoserine. Succinyl-CoA + L-Homoserine <=> CoA + O-Succinyl-L-homoserine (R01777, EC 2.3.1.46). Catalysed by homoserine O-acetyltransferase/O-succinyltransferase: LVJ86_05810.
- O-Succinyl-L-homoserine <=> Succinate + L-Cystathionine. O-Succinyl-L-homoserine + L-Cysteine <=> L-Cystathionine + Succinate (R03260, EC 2.5.1.48). Catalysed by cystathionine gamma-synthase: LVJ86_08385.
- Succinate <=> Fumarate. Quinone + Succinate <=> Hydroquinone + Fumarate (R02164, EC 1.3.5.1). Catalysed by succinate dehydrogenase flavoprotein subunit: sdhA (LVJ86_04060); succinate dehydrogenase iron-sulfur subunit: LVJ86_04065; succinate dehydrogenase cytochrome b subunit: sdhC (LVJ86_04050); succinate dehydrogenase membrane anchor subunit: sdhD (LVJ86_04055).
- Succinate <=> Succinyl-CoA. Succinyl-CoA + Acetate <=> Acetyl-CoA + Succinate (R10343, EC 2.8.3.18). Catalysed by succinyl-CoA:acetate CoA-transferase: LVJ86_02420.
- L-Threonine <=> Glycine. L-Threonine <=> Glycine + Acetaldehyde (R00751, EC 4.1.2.48). Catalysed by threonine aldolase: LVJ86_05675.
- L-Threonine <=> 2-Oxobutanoate. L-Threonine <=> 2-Oxobutanoate + Ammonia (R00996, EC 4.3.1.19). Catalysed by threonine dehydratase: ilvA.
- Fe-coproporphyrin III <=> Coproporphyrin III. Fe-coproporphyrin III + 2 H+ <=> Coproporphyrin III + Fe2+ (R11329, EC 4.99.1.9). Catalysed by protoporphyrin/coproporphyrin ferrochelatase: hemH.
- Aminofructose 6-phosphate <=> Iminoerythrose 4-phosphate. Aminofructose 6-phosphate + D-Ribose 5-phosphate <=> Iminoerythrose 4-phosphate + Sedoheptulose 7-phosphate (R06590, EC 2.2.1.1). Catalysed by transketolase: tkt.
- AMP <=> ADP. ATP + AMP <=> 2 ADP (R00127, EC 2.7.4.3). Catalysed by adenylate kinase: adk (LVJ86_08475).
- IMP <=> 1-(5'-Phosphoribosyl)-5-formamido-4-imidazolecarboxamide. IMP + H2O <=> 1-(5'-Phosphoribosyl)-5-formamido-4-imidazolecarboxamide (R01127, EC 3.5.4.10). Catalysed by phosphoribosylaminoimidazolecarboxamide formyltransferase / IMP cyclohydrolase: purH (LVJ86_09560).
- IMP <=> Xanthosine 5'-phosphate. IMP + NAD+ + H2O <=> Xanthosine 5'-phosphate + NADH + H+ (R01130, EC 1.1.1.205). Catalysed by IMP dehydrogenase: guaB (LVJ86_02220).
- Xanthosine 5'-phosphate <=> Xanthine. Xanthosine 5'-phosphate + Diphosphate <=> Xanthine + 5-Phospho-alpha-D-ribose 1-diphosphate (R02142, EC 2.4.2.8). Catalysed by hypoxanthine phosphoribosyltransferase: LVJ86_01675.
- Xanthosine 5'-phosphate <=> Xanthosine. Xanthosine 5'-phosphate + H2O <=> Xanthosine + Orthophosphate (R02719, EC 3.1.3.5). Catalysed by 5'/3'-nucleotidase: surE (LVJ86_04005).
- Xanthosine <=> Xanthine. Xanthosine + Orthophosphate <=> Xanthine + alpha-D-Ribose 1-phosphate (R02297, EC 2.4.2.1). Catalysed by purine/pyrimidine-nucleoside phosphorylase: LVJ86_07190.
- L-Asparagine <=> L-Aspartate. L-Asparagine + H2O <=> L-Aspartate + Ammonia (R00485, EC 3.5.1.1). Catalysed by L-asparaginase: LVJ86_03385.
- Sulfate <=> Adenylyl sulfate. ATP + Sulfate <=> Diphosphate + Adenylyl sulfate (R00529, EC 2.7.7.4). Catalysed by sulfate adenylyltransferase subunit 1: LVJ86_03410; sulfate adenylyltransferase subunit 2: cysD (LVJ86_03480).
- N-Acetylornithine <=> L-Ornithine. N-Acetylornithine + H2O <=> Acetate + L-Ornithine (R00669, EC 3.5.1.16). Catalysed by acetylornithine deacetylase: argE (LVJ86_00990).
- (S)-Lactate <=> Pyruvate. (S)-Lactate + NAD+ <=> Pyruvate + NADH + H+ (R00703, EC 1.1.1.27). Catalysed by L-lactate dehydrogenase: LVJ86_10640.
- Ethanol <=> Acetaldehyde. Ethanol + NADP+ <=> Acetaldehyde + NADPH + H+ (R00746, EC 1.1.1.2). Catalysed by alcohol/geraniol dehydrogenase (NADP+): LVJ86_03705.
- Ethanol <=> Acetaldehyde. Ethanol + NAD+ <=> Acetaldehyde + NADH + H+ (R00754, EC 1.1.1.1). Catalysed by S-(hydroxymethyl)glutathione dehydrogenase / alcohol dehydrogenase: LVJ86_07880; alcohol dehydrogenase, propanol-preferring: adhP (LVJ86_04160).
- 5-Phosphoribosylamine <=> 5-Phospho-alpha-D-ribose 1-diphosphate. 5-Phosphoribosylamine + Diphosphate + L-Glutamate <=> L-Glutamine + 5-Phospho-alpha-D-ribose 1-diphosphate + H2O (R01072, EC 2.4.2.14). Catalysed by amidophosphoribosyltransferase: purF (LVJ86_06115).
- L-Leucine <=> 4-Methyl-2-oxopentanoate. L-Leucine + 2-Oxoglutarate <=> 4-Methyl-2-oxopentanoate + L-Glutamate (R01090, EC 2.6.1.42). Catalysed by branched-chain amino acid aminotransferase: LVJ86_08535.
- beta-D-Glucose <=> beta-D-Glucose 6-phosphate. ATP + beta-D-Glucose <=> ADP + beta-D-Glucose 6-phosphate (R01600, EC 2.7.1.2). Catalysed by glucokinase: LVJ86_09095.
- Apo-[acyl-carrier protein] <=> Acyl-carrier protein. CoA + Apo-[acyl-carrier protein] <=> Adenosine 3',5'-bisphosphate + Acyl-carrier protein (R01625, EC 2.7.8.7). Catalysed by holo-[acyl-carrier protein] synthase: acpS (LVJ86_06465).
- alpha-D-Glucose <=> alpha-D-Glucose 6-phosphate. ATP + alpha-D-Glucose <=> ADP + alpha-D-Glucose 6-phosphate (R01786, EC 2.7.1.2). Catalysed by glucokinase: LVJ86_09095.
- N-Acetylornithine <=> N-Acetyl-L-glutamate 5-semialdehyde. N-Acetylornithine + 2-Oxoglutarate <=> N-Acetyl-L-glutamate 5-semialdehyde + L-Glutamate (R02283, EC 2.6.1.11). Catalysed by acetylornithine/N-succinyldiaminopimelate aminotransferase: LVJ86_06865.
- 5-Phosphoribosylamine <=> 5'-Phosphoribosylglycinamide. ATP + 5-Phosphoribosylamine + Glycine <=> ADP + Orthophosphate + 5'-Phosphoribosylglycinamide (R04144, EC 6.3.4.13). Catalysed by phosphoribosylamine---glycine ligase: purD (LVJ86_10735).
- 5'-Phosphoribosylglycinamide <=> 5'-Phosphoribosyl-N-formylglycinamide. 10-Formyltetrahydrofolate + 5'-Phosphoribosylglycinamide <=> Tetrahydrofolate + 5'-Phosphoribosyl-N-formylglycinamide (R04325, EC 2.1.2.2). Catalysed by phosphoribosylglycinamide formyltransferase 1: purN (LVJ86_04900).
- 5'-Phosphoribosyl-N-formylglycinamide <=> 2-(Formamido)-N1-(5'-phosphoribosyl)acetamidine. ATP + 5'-Phosphoribosyl-N-formylglycinamide + L-Glutamine + H2O <=> ADP + Orthophosphate + 2-(Formamido)-N1-(5'-phosphoribosyl)acetamidine + L-Glutamate (R04463, EC 6.3.5.3). Catalysed by phosphoribosylformylglycinamidine synthase: purL (LVJ86_04790).
- 2-(Formamido)-N1-(5'-phosphoribosyl)acetamidine <=> Aminoimidazole ribotide. ATP + 2-(Formamido)-N1-(5'-phosphoribosyl)acetamidine <=> ADP + Orthophosphate + Aminoimidazole ribotide (R04208, EC 6.3.3.1). Catalysed by phosphoribosylformylglycinamidine cyclo-ligase: purM (LVJ86_03305).
- Aminoimidazole ribotide <=> 5-Carboxyamino-1-(5-phospho-D-ribosyl)imidazole. ATP + Aminoimidazole ribotide + HCO3- <=> ADP + Orthophosphate + 5-Carboxyamino-1-(5-phospho-D-ribosyl)imidazole (R07404, EC 6.3.4.18). Catalysed by 5-(carboxyamino)imidazole ribonucleotide synthase: LVJ86_08465.
- 5-Carboxyamino-1-(5-phospho-D-ribosyl)imidazole <=> 1-(5-Phospho-D-ribosyl)-5-amino-4-imidazolecarboxylate (R07405, EC 5.4.99.18). Catalysed by 5-(carboxyamino)imidazole ribonucleotide mutase: purE (LVJ86_03495).
- 1-(5-Phospho-D-ribosyl)-5-amino-4-imidazolecarboxylate <=> 1-(5'-Phosphoribosyl)-5-amino-4-(N-succinocarboxamide)-imidazole. ATP + 1-(5-Phospho-D-ribosyl)-5-amino-4-imidazolecarboxylate + L-Aspartate <=> ADP + Orthophosphate + 1-(5'-Phosphoribosyl)-5-amino-4-(N-succinocarboxamide)-imidazole (R04591, EC 6.3.2.6). Catalysed by phosphoribosylaminoimidazole-succinocarboxamide synthase: LVJ86_07800.
- 1-(5'-Phosphoribosyl)-5-amino-4-(N-succinocarboxamide)-imidazole <=> 1-(5'-Phosphoribosyl)-5-amino-4-imidazolecarboxamide. 1-(5'-Phosphoribosyl)-5-amino-4-(N-succinocarboxamide)-imidazole <=> Fumarate + 1-(5'-Phosphoribosyl)-5-amino-4-imidazolecarboxamide (R04559, EC 4.3.2.2). Catalysed by adenylosuccinate lyase: purB (LVJ86_00295).
- 1-(5'-Phosphoribosyl)-5-amino-4-imidazolecarboxamide <=> 1-(5'-Phosphoribosyl)-5-formamido-4-imidazolecarboxamide. 10-Formyltetrahydrofolate + 1-(5'-Phosphoribosyl)-5-amino-4-imidazolecarboxamide <=> Tetrahydrofolate + 1-(5'-Phosphoribosyl)-5-formamido-4-imidazolecarboxamide (R04560, EC 2.1.2.3). Catalysed by phosphoribosylaminoimidazolecarboxamide formyltransferase / IMP cyclohydrolase: purH.
- 2-Octaprenyl-6-methoxy-1,4-benzoquinone <=> 2-Octaprenyl-3-methyl-6-methoxy-1,4-benzoquinone. 2-Octaprenyl-6-methoxy-1,4-benzoquinone + S-Adenosyl-L-methionine <=> 2-Octaprenyl-3-methyl-6-methoxy-1,4-benzoquinone + S-Adenosyl-L-homocysteine (R04990). Catalysed by demethylmenaquinone methyltransferase / 2-methoxy-6-polyprenyl-1,4-benzoquinol methylase: ubiE.
- 2-Octaprenyl-3-methyl-5-hydroxy-6-methoxy-1,4-benzoquinone <=> Ubiquinone-8. 2-Octaprenyl-3-methyl-5-hydroxy-6-methoxy-1,4-benzoquinone + S-Adenosyl-L-methionine <=> Ubiquinone-8 + S-Adenosyl-L-homocysteine (R05614, EC 2.1.1.64). Catalysed by 2-polyprenyl-6-hydroxyphenyl methylase / 3-demethylubiquinone-9 3-methyltransferase: ubiG.
- UDP-glucose <=> D-Glucose 1-phosphate. UTP + D-Glucose 1-phosphate <=> Diphosphate + UDP-glucose (R00289, EC 2.7.7.9). Catalysed by UTP--glucose-1-phosphate uridylyltransferase: galU (LVJ86_03930).
- D-Fructose <=> D-Fructose 6-phosphate. ATP + D-Fructose <=> ADP + D-Fructose 6-phosphate (R00760, EC 2.7.1.4). Catalysed by fructokinase: LVJ86_01930.
- Prephytoene diphosphate <=> all-trans-Phytoene + Diphosphate (R07270, EC 2.5.1.32). Catalysed by 15-cis-phytoene synthase: hpnD.
- Enzyme N6-(dihydrolipoyl)lysine + NAD+ <=> Enzyme N6-(lipoyl)lysine + NADH + H+ (R07618, EC 1.8.1.4). Catalysed by dihydrolipoyl dehydrogenase: LVJ86_02675, lpdA.

## Other genes on the map
- plsX (LVJ86_02780): phosphate acyltransferase PlsX [K03621; EC 2.3.1.274]

## Modules complete in this genome
- Valine/isoleucine biosynthesis, pyruvate => valine / 2-oxobutanoate => isoleucine (M00019)
- Cysteine biosynthesis, serine => cysteine (M00021)
- Shikimate pathway, phosphoenolpyruvate + erythrose-4P => chorismate (M00022)
- Tryptophan biosynthesis, chorismate => tryptophan (M00023)
- Phenylalanine biosynthesis, chorismate => phenylpyruvate => phenylalanine (M00024)
- Histidine biosynthesis, PRPP => histidine (M00026)
- Glyoxylate cycle (M00012)
- Ubiquinone biosynthesis, prokaryotes, chorismate (+ polyprenyl-PP) => ubiquinol (M00117)
- Threonine biosynthesis, aspartate => homoserine => threonine (M00018)
- Heme biosynthesis, plants and bacteria, glutamate => heme (M00121)
- Leucine biosynthesis, 2-oxoisovalerate => 2-oxoisocaproate (M00432)
- Siroheme biosynthesis, glutamyl-tRNA => siroheme (M00846)
- dTDP-L-Rha biosynthesis, Glc-1P => dTDP-L-Rha (M00793)

## Related pathways
- Glycolysis / Gluconeogenesis; Citrate cycle (TCA cycle); Pentose phosphate pathway; Ubiquinone and other terpenoid-quinone biosynthesis; Arginine biosynthesis; Purine metabolism; Alanine, aspartate and glutamate metabolism; Glycine, serine and threonine metabolism; Monobactam biosynthesis; Cysteine and methionine metabolism; Valine, leucine and isoleucine degradation; Valine, leucine and isoleucine biosynthesis; Lysine biosynthesis; Carbapenem biosynthesis; Histidine metabolism; Tryptophan metabolism; Phenylalanine, tyrosine and tryptophan biosynthesis; Novobiocin biosynthesis; Cyanoamino acid metabolism; Starch and sucrose metabolism; Streptomycin biosynthesis; Polyketide sugar unit biosynthesis; Acarbose and validamycin biosynthesis; Glycerophospholipid metabolism; alpha-Linolenic acid metabolism; Glyoxylate and dicarboxylate metabolism; Butanoate metabolism; Riboflavin metabolism; Pantothenate and CoA biosynthesis; Porphyrin metabolism; Terpenoid backbone biosynthesis; Carotenoid biosynthesis; Biosynthesis of various plant secondary metabolites
